SRR9220450.asm1 (Gibbons-Lab/2021_microbiome_course_data): Transport, Inner Membrane (part 1 of 3)
Organism: an organism or community that the file does not name
399 reactions and 326 genes.
The model file names no subsystems; reactions are grouped by the subsystem or pathway that their identifiers have in BiGG, VMH, KEGG or MetaCyc, so a group may be only a fragment of its pathway.

1. 1,2 diacylglycerol transport via flipping (periplasm to cytoplasm, n-C14:0)
   1,2-Diacyl-sn-glycerol (ditetradecanoyl, n-C14:0) [periplasm] => 1,2-Diacyl-sn-glycerol (ditetradecanoyl, n-C14:0) [cytosol]
   MetaNetX MNXR94676

2. 1,2 diacylglycerol transport via flipping (periplasm to cytoplasm, n-C16:0)
   1,2-Diacyl-sn-glycerol (dihexadecanoyl, n-C16:0) [periplasm] => 1,2-Diacyl-sn-glycerol (dihexadecanoyl, n-C16:0) [cytosol]
   MetaNetX MNXR94678

3. 1,2 diacylglycerol transport via flipping (periplasm to cytoplasm, n-C18:0)
   1,2-Diacyl-sn-glycerol (dioctadecanoyl, n-C18:0) [periplasm] => 1,2-Diacyl-sn-glycerol (dioctadecanoyl, n-C18:0) [cytosol]
   MetaNetX MNXR94680

4. 1,2 diacylglycerol transport via flipping (periplasm to cytoplasm, n-C18:1)
   1,2-Diacyl-sn-glycerol (dioctadec-11-enoyl, n-C18:1) [periplasm] => 1,2-Diacyl-sn-glycerol (dioctadec-11-enoyl, n-C18:1) [cytosol]
   MetaNetX MNXR94681

5. (R)-Propane-1,2-diol facilitated transport (periplasm)
   (R)-Propane-1,2-diol [periplasm] <=> (R)-Propane-1,2-diol [cytosol]
   Genes: k141_71_58
   MetaNetX MNXR94683

6. (S)-Propane-1,2-diol facilitated transport (periplasm)
   (S)-Propane-1,2-diol [periplasm] <=> (S)-Propane-1,2-diol [cytosol]
   Genes: k141_71_58
   MetaNetX MNXR94684

7. 1,4-alpha-D-glucan transport via ABC system (periplasm)
   1,4-alpha-D-glucan [periplasm] + ATP [cytosol] + H2O [cytosol] => 1,4-alpha-D-glucan [cytosol] + ADP [cytosol] + H+ [cytosol] + Phosphate [cytosol]
   Genes: k141_109_27 and k141_109_28 and k141_109_29 and k141_109_30
   MetaNetX MNXR94693

8. 2,3-diaminopropionate transport in via proton symport
   2,3-diaminopropionate [periplasm] + H+ [periplasm] => 2,3-diaminopropionate [cytosol] + H+ [cytosol]
   MetaNetX MNXR94727

9. 2 5 diketo D gluconate transport via proton symport  reversible  periplasm
   2,5-diketo-D-gluconate [periplasm] + H+ [periplasm] => 2,5-diketo-D-gluconate [cytosol] + H+ [cytosol]

10. 2-Acyl-sn-glycero-3-phosphatidate (n-C12:0) transporter via facilitated diffusion (periplasm)
   2-dodecanoyl-sn-glycerol 3-phosphate [periplasm] => 2-dodecanoyl-sn-glycerol 3-phosphate [cytosol]
   Genes: k141_118_335
   MetaNetX MNXR94743

11. 2-Acyl-sn-glycero-3-phosphatidate (n-C14:1) transporter via facilitated diffusion (periplasm)
   2-tetradec-7-enoyl-sn-glycerol 3-phosphate [periplasm] => 2-tetradec-7-enoyl-sn-glycerol 3-phosphate [cytosol]
   Genes: k141_118_335
   MetaNetX MNXR94745

12. 2-Acyl-sn-glycero-3-phosphatidate (n-C16:1) transporter via facilitated diffusion (periplasm)
   2-hexadec-9-enoyl-sn-glycerol 3-phosphate [periplasm] => 2-hexadec-9-enoyl-sn-glycerol 3-phosphate [cytosol]
   Genes: k141_118_335
   MetaNetX MNXR94747

13. 2-Acyl-sn-glycero-3-phosphoethanolamine (n-C12:0) transporter via facilitated diffusion (periplasm)
   2-Acyl-sn-glycero-3-phosphoethanolamine (n-C12:0) [periplasm] => 2-Acyl-sn-glycero-3-phosphoethanolamine (n-C12:0) [cytosol]
   Genes: k141_118_335
   MetaNetX MNXR94750

14. 2-Acyl-sn-glycero-3-phosphoethanolamine (n-C14:0) transporter via facilitated diffusion (periplasm)
   2-Acyl-sn-glycero-3-phosphoethanolamine (n-C14:0) [periplasm] => 2-Acyl-sn-glycero-3-phosphoethanolamine (n-C14:0) [cytosol]
   Genes: k141_118_335
   MetaNetX MNXR94751

15. 2-Acyl-sn-glycero-3-phosphoethanolamine (n-C14:1) transporter via facilitated diffusion (periplasm)
   2-Acyl-sn-glycero-3-phosphoethanolamine (n-C14:1) [periplasm] => 2-Acyl-sn-glycero-3-phosphoethanolamine (n-C14:1) [cytosol]
   Genes: k141_118_335
   MetaNetX MNXR94752

16. 2-Acyl-sn-glycero-3-phosphoethanolamine (n-C16:0) transporter via facilitated diffusion (periplasm)
   2-Acyl-sn-glycero-3-phosphoethanolamine (n-C16:0) [periplasm] => 2-Acyl-sn-glycero-3-phosphoethanolamine (n-C16:0) [cytosol]
   Genes: k141_118_335
   MetaNetX MNXR94753

17. 2-Acyl-sn-glycero-3-phosphoethanolamine (n-C16:1) transporter via facilitated diffusion (periplasm)
   2-Acyl-sn-glycero-3-phosphoethanolamine (n-C16:1) [periplasm] => 2-Acyl-sn-glycero-3-phosphoethanolamine (n-C16:1) [cytosol]
   Genes: k141_118_335
   MetaNetX MNXR94754

18. 2-Acyl-sn-glycero-3-phosphoethanolamine (n-C18:0) transporter via facilitated diffusion (periplasm)
   2-Acyl-sn-glycero-3-phosphoethanolamine (n-C18:0) [periplasm] => 2-Acyl-sn-glycero-3-phosphoethanolamine (n-C18:0) [cytosol]
   Genes: k141_118_335
   MetaNetX MNXR94755

19. 2-Acyl-sn-glycero-3-phosphoethanolamine (n-C18:1) transporter via facilitated diffusion (periplasm)
   2-Acyl-sn-glycero-3-phosphoethanolamine (n-C18:1) [periplasm] => 2-Acyl-sn-glycero-3-phosphoethanolamine (n-C18:1) [cytosol]
   Genes: k141_118_335
   MetaNetX MNXR94756

20. 2-Acyl-sn-glycero-3-phosphoglycerol (n-C12:0) transporter via facilitated diffusion (periplasm)
   2-Acyl-sn-glycero-3-phosphoglycerol (n-C12:0) [periplasm] => 2-Acyl-sn-glycero-3-phosphoglycerol (n-C12:0) [cytosol]
   Genes: k141_118_335
   MetaNetX MNXR94764

21. 2-Acyl-sn-glycero-3-phosphoglycerol (n-C14:0) transporter via facilitated diffusion (periplasm)
   2-Acyl-sn-glycero-3-phosphoglycerol (n-C14:0) [periplasm] => 2-Acyl-sn-glycero-3-phosphoglycerol (n-C14:0) [cytosol]
   Genes: k141_118_335
   MetaNetX MNXR94765

22. 2-Acyl-sn-glycero-3-phosphoglycerol (n-C14:1) transporter via facilitated diffusion (periplasm)
   2-Acyl-sn-glycero-3-phosphoglycerol (n-C14:1) [periplasm] => 2-Acyl-sn-glycero-3-phosphoglycerol (n-C14:1) [cytosol]
   Genes: k141_118_335
   MetaNetX MNXR94766

23. 2-Acyl-sn-glycero-3-phosphoglycerol (n-C16:0) transporter via facilitated diffusion (periplasm)
   2-Acyl-sn-glycero-3-phosphoglycerol (n-C16:0) [periplasm] => 2-Acyl-sn-glycero-3-phosphoglycerol (n-C16:0) [cytosol]
   Genes: k141_118_335
   MetaNetX MNXR94767

24. 2-Acyl-sn-glycero-3-phosphoglycerol (n-C16:1) transporter via facilitated diffusion (periplasm)
   2-Acyl-sn-glycero-3-phosphoglycerol (n-C16:1) [periplasm] => 2-Acyl-sn-glycero-3-phosphoglycerol (n-C16:1) [cytosol]
   Genes: k141_118_335
   MetaNetX MNXR94768

25. 2-Acyl-sn-glycero-3-phosphoglycerol (n-C18:0) transporter via facilitated diffusion (periplasm)
   2-Acyl-sn-glycero-3-phosphoglycerol (n-C18:0) [periplasm] => 2-Acyl-sn-glycero-3-phosphoglycerol (n-C18:0) [cytosol]
   Genes: k141_118_335
   MetaNetX MNXR94769

26. 2-Acyl-sn-glycero-3-phosphoglycerol (n-C18:1) transporter via facilitated diffusion (periplasm)
   2-Acyl-sn-glycero-3-phosphoglycerol (n-C18:1) [periplasm] => 2-Acyl-sn-glycero-3-phosphoglycerol (n-C18:1) [cytosol]
   Genes: k141_118_335
   MetaNetX MNXR94770

27. 2 ketogluconate transporter
   2-Dehydro-D-gluconate [periplasm] + H+ [periplasm] => 2-Dehydro-D-gluconate [cytosol] + H+ [cytosol]
   Genes: k141_7_27
   MetaNetX MNXR94790

28. D Glycerate 2 phosphate phosphate antiporter periplasm
   D-Glycerate 2-phosphate [periplasm] + Phosphate [cytosol] => D-Glycerate 2-phosphate [cytosol] + Phosphate [periplasm]
   Genes: k141_96_9
   MetaNetX MNXR94825

29. H+/Isovalerate symport (periplasm)
   3-Methylbutanoic acid [periplasm] + H+ [periplasm] => 3-Methylbutanoic acid [cytosol] + H+ [cytosol]
   Genes: k141_109_62
   MetaNetX MNXR94916

30. Na+/Isovalerate symport (periplasm)
   3-Methylbutanoic acid [periplasm] + Sodium [periplasm] => 3-Methylbutanoic acid [cytosol] + Sodium [cytosol]
   Genes: k141_109_62
   MetaNetX MNXR94917

31. 3OXOADPt LPAREN pp RPAREN
   3-Oxoadipate [periplasm] + H+ [periplasm] => 3-Oxoadipate [cytosol] + H+ [cytosol]
   Genes: k141_119_1
   MetaNetX MNXR94969

32. 3 Phospho D glycerate phosphate antiporter periplasm
   3-Phospho-D-glycerate [periplasm] + Phosphate [cytosol] => 3-Phospho-D-glycerate [cytosol] + Phosphate [periplasm]
   Genes: k141_96_9
   MetaNetX MNXR94972

33. P-aminobenzoyl glutamate:H+ symporter
   4-aminobenzoyl-glutamate [periplasm] + H+ [periplasm] => 4-aminobenzoyl-glutamate [cytosol] + H+ [cytosol]
   Genes: k141_34_161

34. 4 hydroxyphenylacetate transport in via proton symport periplasm
   4-Hydroxyphenylacetate [periplasm] + H+ [periplasm] => 4-Hydroxyphenylacetate [cytosol] + H+ [cytosol]
   Genes: k141_102_31
   MetaNetX MNXR95020

35. 4 hydroxyphenylacetate transport in via proton symport periplasm
   4 Hydroxyphenylacetic acid C8H8O3 [periplasm] + H+ [periplasm] => 4 Hydroxyphenylacetic acid C8H8O3 [cytosol] + H+ [cytosol]
   Genes: k141_102_31
   MetaNetX MNXR137948

36. 4-hydroxy-L-threonine transport
   4-Hydroxy-L-threonine [periplasm] + H+ [periplasm] => 4-Hydroxy-L-threonine [cytosol] + H+ [cytosol]
   Genes: k141_118_13
   MetaNetX MNXR95026

37. 5-Dehydro-D-gluconate transport via proton symport, reversible (periplasm)
   5-Dehydro-D-gluconate [periplasm] + H+ [periplasm] => 5-Dehydro-D-gluconate [cytosol] + H+ [cytosol]
   Genes: k141_26_123
   Rhea 28819, 28820; MetaNetX MNXR95066

38. 5-Methylthio-D-ribose transport via proton symport (periplasm)
   5-Methylthio-D-ribose [periplasm] + H+ [periplasm] => 5-Methylthio-D-ribose [cytosol] + H+ [cytosol]
   MetaNetX MNXR95090

39. Acetoacetate transport via proton symport  (periplasm)
   Acetoacetate [periplasm] + H+ [periplasm] => Acetoacetate [cytosol] + H+ [cytosol]
   Genes: k141_96_29
   MetaNetX MNXR95207

40. Acetaldehyde reversible transport (periplasm)
   Acetaldehyde [periplasm] <=> Acetaldehyde [cytosol]
   Genes: none (spontaneous)
   MetaNetX MNXR95212

41. N-acetylneuraminate proton symport (periplasm)
   N-Acetylneuraminate [periplasm] + H+ [periplasm] => N-Acetylneuraminate [cytosol] + H+ [cytosol]
   Genes: k141_110_49
   Rhea 28987, 28988; MetaNetX MNXR95291

42. Citrate transport via sodium symport  periplasm
   Cis-Aconitate [periplasm] + Sodium [periplasm] => Cis-Aconitate [cytosol] + Sodium [cytosol]

43. O-Acetyl-L-serine export via facilitated transport
   O-Acetyl-L-serine [cytosol] => O-Acetyl-L-serine [periplasm]
   Genes: k141_119_10 or k141_68_14
   Rhea 29659, 29660; MetaNetX MNXR95416

44. Acetate reversible transport via proton symport (periplasm)
   Acetate [periplasm] + H+ [periplasm] => Acetate [cytosol] + H+ [cytosol]
   Genes: k141_109_62 or k141_98_186
   MetaNetX MNXR95429

45. Na+/Acetate symport (periplasm)
   Acetate [periplasm] + Sodium [periplasm] => Acetate [cytosol] + Sodium [cytosol]
   Genes: k141_109_62
   MetaNetX MNXR95430

46. Acetate transport in via proton symport
   Acetate [periplasm] + 2 H+ [periplasm] => Acetate [cytosol] + 2 H+ [cytosol]
   Genes: k141_30_158

47. Adenine transport via proton symport (reversible) (periplasm)
   Adenine [periplasm] + H+ [periplasm] => Adenine [cytosol] + H+ [cytosol]
   Genes: k141_30_14 or k141_38_6 or k141_7_50
   Rhea 28719, 28720; MetaNetX MNXR95446

48. Adenosine transport in via proton symport (periplasm)
   Adenosine [periplasm] + H+ [periplasm] => Adenosine [cytosol] + H+ [cytosol]
   Genes: k141_118_182 or k141_124_128
   Rhea 29987, 29988; MetaNetX MNXR95461

49. AEP transport via ABC system periplasm
   2-Aminoethylphosphonate [periplasm] + ATP [cytosol] + H2O [cytosol] => 2-Aminoethylphosphonate [cytosol] + ADP [cytosol] + H+ [cytosol] + Phosphate [cytosol]
   Genes: k141_124_147 or (k141_56_30 and k141_98_132) or (k141_109_100 and k141_109_101 and k141_109_102)
   Rhea 32775, 32776; MetaNetX MNXR95498

50. Aminoimidazole riboside facilitated transport periplasm
   Aminoimidazole-riboside [periplasm] <=> Aminoimidazole-riboside [cytosol]
   MetaNetX MNXR95648

51. 2-oxoglutarate reversible transport via symport (periplasm)
   2-Oxoglutarate [periplasm] + H+ [periplasm] => 2-Oxoglutarate [cytosol] + H+ [cytosol]
   Genes: k141_119_1
   Rhea 29011, 29012; MetaNetX MNXR95661

52. D-alanyl-D-alanine (DalaDala) transport via ABC system (periplasm)
   D-Alanyl-D-alanine [periplasm] + ATP [cytosol] + H2O [cytosol] => ADP [cytosol] + D-Alanyl-D-alanine [cytosol] + H+ [cytosol] + Phosphate [cytosol]
   Genes: (k141_22_10 and k141_22_11 and k141_22_7 and k141_22_9) or (k141_22_10 and k141_22_11 and k141_22_7 and k141_22_8 and k141_22_9) or (k141_30_140 and k141_30_141 and k141_30_142 and k141_30_143 and k141_30_144)
   MetaNetX MNXR95677

53. Allantoin transport in via proton symport (periplasm)
   Allantoin [periplasm] + H+ [periplasm] => Allantoin [cytosol] + H+ [cytosol]
   Genes: k141_18_35
   MetaNetX MNXR95770

54. D-allose transport via ABC system (periplasm)
   D-Allose [periplasm] + ATP [cytosol] + H2O [cytosol] => ADP [cytosol] + D-Allose [cytosol] + H+ [cytosol] + Phosphate [cytosol]
   Genes: k141_109_83 and k141_109_84 and k141_109_85
   MetaNetX MNXR95775

55. Ampicilin transport  periplasm
   Ampicillin [periplasm] => Ampicillin [cytosol]

56. L-asparagine reversible transport via proton symport (periplasm)
   L-Asparagine [periplasm] + H+ [periplasm] => L-Asparagine [cytosol] + H+ [cytosol]
   Genes: k141_9_11
   MetaNetX MNXR96066

57. Arsenite efflux via ATP hydrolysis (periplasm), EC 3.6.3.16
   Arsenite [cytosol] + ATP [cytosol] + H2O [cytosol] => ADP [cytosol] + Arsenite [periplasm] + H+ [cytosol] + Phosphate [cytosol]
   Genes: k141_26_27
   Rhea 11348, 11349; MetaNetX MNXR96072

58. Arsenate reversible transport via symport (periplasm)
   Arsenate [periplasm] + H+ [periplasm] => Arsenate [cytosol] + H+ [cytosol]
   Genes: k141_118_134 or k141_26_39
   MetaNetX MNXR96074

59. L-aspartate transport via ABC system (periplasm), EC 3.6.3.21
   L-Aspartate [periplasm] + ATP [cytosol] + H2O [cytosol] => ADP [cytosol] + L-Aspartate [cytosol] + H+ [cytosol] + Phosphate [cytosol]
   Genes: (k141_110_2 and k141_110_3 and k141_110_4 and k141_110_5) or (k141_41_70 and k141_41_71 and k141_41_72 and k141_41_73)
   Rhea 29039, 29040; MetaNetX MNXR96103

60. L-aspartate uptake via facillitated diffusion
   L-Aspartate [periplasm] <=> L-Aspartate [cytosol]
   Genes: k141_34_42

61. Succinate:aspartate antiporter (periplasm)
   L-Aspartate [periplasm] + Succinate [cytosol] <=> L-Aspartate [cytosol] + Succinate [periplasm]
   Genes: k141_109_120 or k141_109_135 or k141_41_40
   Rhea 29343, 29344; MetaNetX MNXR104611

62. Succinate transport via diffusion in (periplasm)
   Succinate [periplasm] <=> Succinate [cytosol]
   Genes: k141_34_42

63. Citrate transport via succinate antiport (periplasm)
   Citrate [periplasm] + Succinate [cytosol] => Citrate [cytosol] + Succinate [periplasm]
   Genes: k141_41_31
   Rhea 28835, 28836; MetaNetX MNXR96752

64. Succinate transport via proton symport (2 H) (periplasm)
   2 H+ [periplasm] + Succinate [periplasm] => 2 H+ [cytosol] + Succinate [cytosol]
   Genes: k141_30_158 or k141_98_186
   Rhea 29303, 29304; MetaNetX MNXR104620

65. Succinate:fumarate antiporter (periplasm)
   Fumarate [periplasm] + Succinate [cytosol] <=> Fumarate [cytosol] + Succinate [periplasm]
   Genes: k141_109_120 or k141_109_135 or k141_130_2 or k141_41_40
   Rhea 29323, 29324; MetaNetX MNXR104633

66. Fumarate transport via diffusion in (periplasm)
   Fumarate [periplasm] <=> Fumarate [cytosol]
   Genes: k141_34_42

67. Succintate transport via proton symport (3 H) (periplasm)
   3 H+ [periplasm] + Succinate [periplasm] => 3 H+ [cytosol] + Succinate [cytosol]
   Genes: k141_109_120 or k141_109_135 or k141_130_2
   MetaNetX MNXR104621

68. Succinate:malate antiporter (periplasm)
   L-Malate [periplasm] + Succinate [cytosol] <=> L-Malate [cytosol] + Succinate [periplasm]
   Genes: k141_109_120 or k141_109_135 or k141_41_40
   Rhea 29327, 29328; MetaNetX MNXR97456

69. Succinate:D-tartrate antiporter (periplasm)
   Succinate [cytosol] + D-tartrate [periplasm] <=> Succinate [periplasm] + D-tartrate [cytosol]
   Genes: k141_109_120
   Rhea 34763, 34764; MetaNetX MNXR104642

70. Tartrate/succinate antiporter (periplasm)
   Succinate [cytosol] + L-tartrate [periplasm] <=> Succinate [periplasm] + L-tartrate [cytosol]
   Genes: k141_118_63
   Rhea 29259, 29260; MetaNetX MNXR104723

71. Aspartate transport via proton symport (2 H) (periplasm)
   L-Aspartate [periplasm] + 2 H+ [periplasm] => L-Aspartate [cytosol] + 2 H+ [cytosol]
   Genes: k141_30_158
   Rhea 29287, 29288; MetaNetX MNXR96104

72. L-asparate transport via proton symport (3 H) (periplasm)
   L-Aspartate [periplasm] + 3 H+ [periplasm] => L-Aspartate [cytosol] + 3 H+ [cytosol]
   Genes: k141_109_120 or k141_109_135 or k141_130_2
   MetaNetX MNXR96105

73. L-aspartate transport in via proton symport (periplasm)
   L-Aspartate [periplasm] + H+ [periplasm] => L-Aspartate [cytosol] + H+ [cytosol]
   Genes: k141_109_72
   MetaNetX MNXR96106

74. Beta-alanine transport in via proton symport (periplasm)
   Beta-Alanine [periplasm] + H+ [periplasm] => Beta-Alanine [cytosol] + H+ [cytosol]
   Genes: k141_108_4 or k141_118_505 or k141_44_2
   Rhea 29459, 29460; MetaNetX MNXR96212

75. Butanesulfonate transport via ABC system (periplasm)
   ATP [cytosol] + Butanesulfonate [periplasm] + H2O [cytosol] => ADP [cytosol] + Butanesulfonate [cytosol] + H+ [cytosol] + Phosphate [cytosol]
   Genes: k141_18_179 or k141_25_72 or (k141_18_178 and k141_18_179) or (k141_25_72 and k141_25_75) or (k141_18_178 and k141_18_179 and k141_18_180) or (k141_25_72 and k141_25_74 and k141_25_75)
   MetaNetX MNXR96350

76. Butyrate transport via proton symport, reversible (periplasm)
   Butyrate (n-C4:0) [periplasm] + H+ [periplasm] => Butyrate (n-C4:0) [cytosol] + H+ [cytosol]
   Genes: k141_109_62 or k141_96_29
   MetaNetX MNXR96353

77. Butyrate transport via sodium symport (periplasm)
   Butyrate (n-C4:0) [periplasm] + Sodium [periplasm] => Butyrate (n-C4:0) [cytosol] + Sodium [cytosol]
   Genes: k141_109_62
   MetaNetX MNXR96354

78. Benzoate transport in via proton symport (periplasm)
   Benzoate [periplasm] + H+ [periplasm] => Benzoate [cytosol] + H+ [cytosol]
   Genes: k141_18_188
   MetaNetX MNXR96371

79. Benzoate transport in via proton symport  2H
   Benzoate [periplasm] + 2 H+ [periplasm] => Benzoate [cytosol] + 2 H+ [cytosol]
   Genes: k141_30_158

80. Calcium transport via ABC system (periplasm), EC 3.6.3.8
   ATP [cytosol] + Calcium [periplasm] + H2O [cytosol] => ADP [cytosol] + Calcium [cytosol] + H+ [cytosol] + Phosphate [cytosol]
   Genes: k141_102_138
   Rhea 18105, 18106; MetaNetX MNXR96434

81. L-Cysteinylglycine (Cys-Gly) transport via ABC system (periplasm)
   ATP [cytosol] + Cys Gly [periplasm] + H2O [cytosol] => ADP [cytosol] + Cys Gly [cytosol] + H+ [cytosol] + Phosphate [cytosol]
   Genes: k141_30_140 and k141_30_141 and k141_30_142 and k141_30_143 and k141_30_144
   MetaNetX MNXR96656

82. Choline transport via ABC system (periplasm)
   ATP [cytosol] + Choline [periplasm] + H2O [cytosol] => ADP [cytosol] + Choline [cytosol] + H+ [cytosol] + Phosphate [cytosol]
   Genes: (k141_118_488 and k141_118_489) or (k141_96_122 and k141_96_123) or (k141_96_121 and k141_96_122 and k141_96_123) or (k141_96_120 and k141_96_121 and k141_96_122 and k141_96_123)
   Rhea 38715, 38716; MetaNetX MNXR96691

83. Choline transport via proton symport (periplasm)
   Choline [periplasm] + H+ [periplasm] => Choline [cytosol] + H+ [cytosol]
   Genes: k141_32_32 or k141_60_171
   Rhea 28843, 28844; MetaNetX MNXR96692

84. Choline  sodium cotransport
   Choline [periplasm] + Sodium [periplasm] => Choline [cytosol] + Sodium [cytosol]
   Genes: k141_105_5

85. Citrate proton symport periplasm
   Citrate [periplasm] + H+ [periplasm] => Citrate [cytosol] + H+ [cytosol]
   Genes: k141_119_1 or k141_96_245
   Rhea 32123, 32124; MetaNetX MNXR96746

86. Chloramphenicol transport via diffusion  periplasm to cytosol
   Chloramphenicol [periplasm] => Chloramphenicol [cytosol]

87. CO2 transporter via diffusion (periplasm)
   CO2 [periplasm] <=> CO2 [cytosol]
   Genes: none (spontaneous)
   MetaNetX MNXR96810

88. Coprogen transport via ABC system (periplasm)
   ATP [cytosol] + Coprogen [periplasm] + H2O [cytosol] => ADP [cytosol] + Coprogen [cytosol] + H+ [cytosol] + Phosphate [cytosol]
   Genes: k141_98_48 and k141_98_49 and k141_98_50
   MetaNetX MNXR96873

89. Creatine transport via proton symport  reversible  periplasm
   Creatine cytosol [periplasm] + H+ [periplasm] => Creatine cytosol [cytosol] + H+ [cytosol]
   Genes: k141_109_107

90. L-carnitine transport via ABC system (periplasm)
   ATP [cytosol] + L-Carnitine [periplasm] + H2O [cytosol] => ADP [cytosol] + L-Carnitine [cytosol] + H+ [cytosol] + Phosphate [cytosol]
   Genes: (k141_118_488 and k141_118_489) or (k141_96_122 and k141_96_123) or (k141_118_487 and k141_118_488 and k141_118_489)
   Rhea 38719, 38720; MetaNetX MNXR96905

91. L-carnitine outward transport (H+ antiport)
   L-Carnitine [periplasm] + H+ [periplasm] => L-Carnitine [cytosol] + H+ [cytosol]
   Genes: k141_109_107
   MetaNetX MNXR96907

92. Carnitine/butyrobetaine antiporter (periplasm)
   L-Carnitine [periplasm] + Gamma-butyrobetaine [cytosol] => L-Carnitine [cytosol] + Gamma-butyrobetaine [periplasm]
   Genes: k141_98_157
   Rhea 29427, 29428; MetaNetX MNXR96908

93. Cytosine transport in via proton symport (periplasm)
   Cytosine [periplasm] + H+ [periplasm] => Cytosine [cytosol] + H+ [cytosol]
   Genes: k141_99_2
   Rhea 29935, 29936; MetaNetX MNXR96929

94. Crotonobetaine transport via ABC system (periplasm)
   ATP [cytosol] + Crotonobetaine [periplasm] + H2O [cytosol] => ADP [cytosol] + Crotonobetaine [cytosol] + H+ [cytosol] + Phosphate [cytosol]
   Genes: k141_118_487 and k141_118_488 and k141_118_489
   MetaNetX MNXR96938

95. Cronobetaine outward transport (H+ antiport)
   Crotonobetaine [periplasm] + H+ [periplasm] <=> Crotonobetaine [cytosol] + H+ [cytosol]
   Genes: k141_109_107
   MetaNetX MNXR96939

96. Copper transport via ABC system (periplasm), EC 3.6.3.4
   ATP [cytosol] + Copper [periplasm] + H2O [cytosol] => ADP [cytosol] + Copper [cytosol] + H+ [cytosol] + Phosphate [cytosol]
   Genes: k141_18_64 or (k141_60_109 and k141_9_73)
   Rhea 10376, 10377; MetaNetX MNXR96952

97. Cyanate transport via proton symport  periplasm
   Hydrogen cyanide [periplasm] + H+ [periplasm] => Hydrogen cyanide [cytosol] + H+ [cytosol]
   Genes: k141_60_181 or k141_99_7

98. Cyanate transport via proton symport (periplasm)
   Cyanate [periplasm] + H+ [periplasm] => Cyanate [cytosol] + H+ [cytosol]
   Genes: k141_99_7
   Rhea 29231, 29232; MetaNetX MNXR96962

99. D-cysteine uptake via ABC system (periplasm)
   ATP [cytosol] + D-Cysteine [periplasm] + H2O [cytosol] => ADP [cytosol] + D-Cysteine [cytosol] + H+ [cytosol] + Phosphate [cytosol]
   MetaNetX MNXR96996

100. Cytidine transport in via proton symport (periplasm)
   Cytidine [periplasm] + H+ [periplasm] => Cytidine [cytosol] + H+ [cytosol]
   Genes: k141_118_182 or k141_124_128
   Rhea 29983, 29984; MetaNetX MNXR97044

101. Co transport via diffusion (periplasm to cytosol)
   Carbon monoxide [periplasm] <=> Carbon monoxide [cytosol]
   Genes: none (spontaneous)
   MetaNetX MNXR96863

102. Deoxyadenosine transport in via proton symport (periplasm)
   Deoxyadenosine [periplasm] + H+ [periplasm] => Deoxyadenosine [cytosol] + H+ [cytosol]
   Genes: k141_118_182 or k141_124_128
   Rhea 29979, 29980; MetaNetX MNXR97080

103. D-alanine transport via ABC peptide transporter
   D-Alanine [periplasm] + ATP [cytosol] + H2O [cytosol] => ADP [cytosol] + D-Alanine [cytosol] + H+ [cytosol] + Phosphate [cytosol]
   Genes: k141_26_76 and k141_26_79 and k141_26_80 and k141_26_81 and k141_26_82

104. D-alanine transport in via proton symport (periplasm)
   D-Alanine [periplasm] + H+ [periplasm] => D-Alanine [cytosol] + H+ [cytosol]
   Genes: k141_108_4 or k141_44_2
   Rhea 28903, 28904; MetaNetX MNXR97135

105. M-diaminopimelic acid ABC transport (periplasm)
   Meso-2,6-Diaminoheptanedioate [periplasm] + ATP [cytosol] + H2O [cytosol] => Meso-2,6-Diaminoheptanedioate [cytosol] + ADP [cytosol] + H+ [cytosol] + Phosphate [cytosol]
   Genes: k141_60_55
   MetaNetX MNXR97146

106. Deoxycytidine transport in via proton symport (periplasm)
   Deoxycytidine [periplasm] + H+ [periplasm] => Deoxycytidine [cytosol] + H+ [cytosol]
   Genes: k141_118_182 or k141_124_128
   Rhea 29975, 29976; MetaNetX MNXR97209

107. 2-dehydro-3-deoxy-D-gluconate transport via proton symport, reversible (periplasm)
   2-Dehydro-3-deoxy-D-gluconate [periplasm] + H+ [periplasm] => 2-Dehydro-3-deoxy-D-gluconate [cytosol] + H+ [cytosol]
   Genes: k141_71_40
   Rhea 29943, 29944; MetaNetX MNXR138207

108. Deoxyguanosine transport in via proton symport (periplasm)
   Deoxyguanosine [periplasm] + H+ [periplasm] => Deoxyguanosine [cytosol] + H+ [cytosol]
   Genes: k141_118_182
   MetaNetX MNXR97325

109. Dihydroxyacetone transport via facilitated diffusion (periplasm)
   Dihydroxyacetone [periplasm] <=> Dihydroxyacetone [cytosol]
   MetaNetX MNXR97367

110. Deoxyinosine transport in via proton symport (periplasm)
   Deoxyinosine [periplasm] + H+ [periplasm] => Deoxyinosine [cytosol] + H+ [cytosol]
   Genes: k141_118_182
   Rhea 29971, 29972; MetaNetX MNXR97465

111. Deoxy D ribose transport via proton symport periplasm
   Deoxyribose [periplasm] + H+ [periplasm] => Deoxyribose [cytosol] + H+ [cytosol]
   Genes: k141_47_3
   MetaNetX MNXR97784

112. D-serine transport in via proton symport (periplasm)
   H+ [periplasm] + D-Serine [periplasm] => H+ [cytosol] + D-Serine [cytosol]
   Genes: k141_108_4 or k141_44_2
   MetaNetX MNXR97798

113. Deoxyuridine transport in via proton symport (periplasm)
   Deoxyuridine [periplasm] + H+ [periplasm] => Deoxyuridine [cytosol] + H+ [cytosol]
   Genes: k141_118_182 or k141_124_128
   Rhea 29967, 29968; MetaNetX MNXR97820

114. 1-deoxy-d-xyluose transport
   1-deoxy-D-xylulose [periplasm] + H+ [periplasm] => 1-deoxy-D-xylulose [cytosol] + H+ [cytosol]
   MetaNetX MNXR97834

115. D-lactate transport via proton symport (periplasm)
   H+ [periplasm] + D-Lactate [periplasm] => H+ [cytosol] + D-Lactate [cytosol]
   Genes: k141_118_154 or k141_30_82
   MetaNetX MNXR97838

116. Ethanolamine transport in via proton symport
   Ethanolamine [periplasm] + H+ [periplasm] => Ethanolamine [cytosol] + H+ [cytosol]
   Genes: k141_124_185
   MetaNetX MNXR97975

117. Ethanesulfonate transport via ABC system (periplasm)
   ATP [cytosol] + Ethanesulfonate [periplasm] + H2O [cytosol] => ADP [cytosol] + Ethanesulfonate [cytosol] + H+ [cytosol] + Phosphate [cytosol]
   Genes: k141_18_179 or k141_25_72 or (k141_18_178 and k141_18_179) or (k141_25_72 and k141_25_75) or (k141_18_178 and k141_18_179 and k141_18_180) or (k141_25_72 and k141_25_74 and k141_25_75)
   MetaNetX MNXR97977

118. Ethanol reversible transport via diffusion (periplasm)
   Ethanol [periplasm] <=> Ethanol [cytosol]
   Genes: none (spontaneous)
   Rhea 35267, 35268; MetaNetX MNXR97980

119. Fructose-6-phosphate transport via phosphate antiport (periplasm)
   D-Fructose 6-phosphate [periplasm] + 2 Phosphate [cytosol] => D-Fructose 6-phosphate [cytosol] + 2 Phosphate [periplasm]
   Genes: k141_7_1
   MetaNetX MNXR99079

120. Fatty-acid--CoA ligase (butanoate transport via vectoral Co-A coupling)
   ATP [cytosol] + Butyrate (n-C4:0) [periplasm] + CoA [cytosol] + H+ [periplasm] => AMP [cytosol] + Butanoyl-CoA [cytosol] + H+ [cytosol] + Diphosphate [cytosol]
   Genes: k141_98_160
   MetaNetX MNXR99201

121. Fatty-acid--CoA ligase (isovalerate transport via vectoral Co-A coupling)
   3-Methylbutanoic acid [periplasm] + ATP [cytosol] + CoA [cytosol] + H+ [periplasm] => AMP [cytosol] + H+ [cytosol] + Isovaleryl-CoA [cytosol] + Diphosphate [cytosol]
   Genes: k141_98_160
   MetaNetX MNXR99202

122. Fatty-acid--CoA ligase (pentanoate / valerate transport via vectoral Co-A coupling)
   ATP [cytosol] + CoA [cytosol] + H+ [periplasm] + Pentanoate [periplasm] => AMP [cytosol] + H+ [cytosol] + Diphosphate [cytosol] + Pentanoyl-CoA [cytosol]
   Genes: k141_60_167 or k141_98_160
   MetaNetX MNXR99203

123. FAD transporter, periplasm
   FAD [cytosol] => FAD [periplasm]
   Genes: k141_96_242

124. Formaldehyde transport via diffusion (periplasm)
   Formaldehyde [periplasm] <=> Formaldehyde [cytosol]
   Genes: none (spontaneous)
   MetaNetX MNXR99238

125. Iron (III) transport via ABC system (GTP) (periplasm)
   Iron (Fe3+) [periplasm] + GTP [cytosol] + H2O [cytosol] => Iron (Fe3+) [cytosol] + GDP [cytosol] + H+ [cytosol] + Phosphate [cytosol]
   Genes: k141_26_130
   MetaNetX MNXR99513

126. Enterochelin transport2 via ABC system periplasm
   ATP [cytosol] + Enterochelin [cytosol] + H2O [cytosol] => ADP [cytosol] + Enterochelin [periplasm] + H+ [cytosol] + Phosphate [cytosol]
   Genes: k141_18_98 or k141_76_47
   MetaNetX MNXR99542

127. Enterochelin transport (secretion)
   Enterochelin [cytosol] + H+ [periplasm] => Enterochelin [periplasm] + H+ [cytosol]
   Genes: k141_41_10
   Rhea 29435, 29436; MetaNetX MNXR99550

128. FMN transporter, periplasm
   FMN C17H19N4O9P [cytosol] => FMN C17H19N4O9P [periplasm]
   Genes: k141_96_242

129. Formamide transport
   Formamide [cytosol] <=> Formamide [periplasm]
   MetaNetX MNXR99611

130. D-fructuronate transport via proton symport, reversible (periplasm)
   D-Fructuronate [periplasm] + H+ [periplasm] => D-Fructuronate [cytosol] + H+ [cytosol]
   Genes: k141_102_70
   Rhea 28871, 28872; MetaNetX MNXR99658

131. L-fucose transport via proton symport (periplasm)
   L-Fucose [periplasm] + H+ [periplasm] => L-Fucose [cytosol] + H+ [cytosol]
   Genes: k141_118_367
   MetaNetX MNXR99703

132. Fumarate transport via proton symport (2 H) (periplasm)
   Fumarate [periplasm] + 2 H+ [periplasm] => Fumarate [cytosol] + 2 H+ [cytosol]
   Genes: k141_30_158
   Rhea 29331, 29332; MetaNetX MNXR99711

133. Fumarate transport via proton symport (3 H) (periplasm)
   Fumarate [periplasm] + 3 H+ [periplasm] => Fumarate [cytosol] + 3 H+ [cytosol]
   Genes: k141_109_120 or k141_109_135 or k141_130_2 or k141_41_40
   MetaNetX MNXR99712

134. Sn-glycerol-3-phosphocholine transport via ABC system (periplasm)
   ATP [cytosol] + Sn-Glycero-3-phosphocholine [periplasm] + H2O [cytosol] => ADP [cytosol] + Sn-Glycero-3-phosphocholine [cytosol] + H+ [cytosol] + Phosphate [cytosol]
   Genes: k141_26_83 and k141_26_84 and k141_26_85 and k141_26_86
   MetaNetX MNXR99873

135. Sn-glycerol-3-phosphoethanolamine transport via ABC system (periplasm)
   ATP [cytosol] + Sn-Glycero-3-phosphoethanolamine [periplasm] + H2O [cytosol] => ADP [cytosol] + Sn-Glycero-3-phosphoethanolamine [cytosol] + H+ [cytosol] + Phosphate [cytosol]
   Genes: k141_26_83 and k141_26_84 and k141_26_85 and k141_26_86
   MetaNetX MNXR99883

136. Sn-glycerol-3-phosphoglycerol transport via ABC system (periplasm)
   ATP [cytosol] + Glycerophosphoglycerol [periplasm] + H2O [cytosol] => ADP [cytosol] + Glycerophosphoglycerol [cytosol] + H+ [cytosol] + Phosphate [cytosol]
   Genes: k141_26_83 and k141_26_84 and k141_26_85 and k141_26_86
   MetaNetX MNXR99885

137. Sn-glycerol-3-phosphoethanolamine transport via ABC system (periplasm)
   ATP [cytosol] + Sn-Glycero-3-phospho-1-inositol [periplasm] + H2O [cytosol] => ADP [cytosol] + Sn-Glycero-3-phospho-1-inositol [cytosol] + H+ [cytosol] + Phosphate [cytosol]
   Genes: k141_26_83 and k141_26_84 and k141_26_85 and k141_26_86
   MetaNetX MNXR99887

138. Sn-glycerol-3-phosphoserine transport via ABC system (periplasm)
   ATP [cytosol] + Glycerophosphoserine [periplasm] + H2O [cytosol] => ADP [cytosol] + Glycerophosphoserine [cytosol] + H+ [cytosol] + Phosphate [cytosol]
   Genes: k141_26_83 and k141_26_84 and k141_26_85 and k141_26_86
   MetaNetX MNXR99892

139. Glucose-6-phosphate transport via phosphate antiport (periplasm)
   D-Glucose 6-phosphate [periplasm] + 2 Phosphate [cytosol] => D-Glucose 6-phosphate [cytosol] + 2 Phosphate [periplasm]
   Genes: k141_7_1
   MetaNetX MNXR99913

140. L-galactonate transport via proton symport (periplasm)
   L-Galactonate [periplasm] + H+ [periplasm] => L-Galactonate [cytosol] + H+ [cytosol]
   Genes: k141_102_22
   Rhea 28823, 28824; MetaNetX MNXR99958

141. D-galactonate transport via proton symport (periplasm)
   D-Galactonate [periplasm] + H+ [periplasm] => D-Galactonate [cytosol] + H+ [cytosol]
   Genes: k141_7_27
   Rhea 29835, 29836; MetaNetX MNXR99960

142. D-galactarte transport via proton symport, reversible (periplasm)
   D-Galactarate [periplasm] + H+ [periplasm] => D-Galactarate [cytosol] + H+ [cytosol]
   Genes: k141_118_379 or k141_118_5 or k141_7_27 or k141_96_2
   MetaNetX MNXR99962

143. D-galacturonate transport via proton symport, reversible (periplasm)
   D-Galacturonate [periplasm] + H+ [periplasm] => D-Galacturonate [cytosol] + H+ [cytosol]
   Genes: k141_118_34 or (k141_118_191 and k141_118_193)
   MetaNetX MNXR100020

144. D-galactose transport via ABC system (periplasm), EC 3.6.3.17
   ATP [cytosol] + D-Galactose [periplasm] + H2O [cytosol] => ADP [cytosol] + D-Galactose [cytosol] + H+ [cytosol] + Phosphate [cytosol]
   Genes: (k141_108_24 and k141_108_26 and k141_108_27) or (k141_96_102 and k141_96_103 and k141_96_104) or (k141_108_24 and k141_108_25 and k141_108_26 and k141_108_27)
   MetaNetX MNXR100023

145. D-galactose transport in via proton symport (periplasm)
   D-Galactose [periplasm] + H+ [periplasm] => D-Galactose [cytosol] + H+ [cytosol]
   Genes: k141_118_206
   Rhea 29019, 29020; MetaNetX MNXR100026